Purine metabolism in Bacteroides fragilis 1 (metagenomic species pangenome msp_0010)
Subsystem of Gut microbiome atlas model msp_0010, a genome-scale metabolic model of Bacteroides fragilis 1 (metagenomic species pangenome msp_0010). It holds 78 reactions.
The model file names no subsystems; reactions are grouped by the subsystem or pathway that their identifiers have in BiGG, VMH, KEGG or MetaCyc, so a group may be only a fragment of its pathway.

reaction | equation | compartment | EC | gene rule | PMID
rxn00062: ATP phosphohydrolase (protein-secreting) | H2O + ATP → ADP + Phosphate + H+ | cytosol | 3.6.1.3, 3.6.1.5, 3.6.1.8, 3.6.1.15, 3.6.3.1, 3.6.3.2, 3.6.3.3, 3.6.3.4, 3.6.3.5, 3.6.3.6, 3.6.3.7, 3.6.3.8, 3.6.3.9, 3.6.3.10, 3.6.3.11, 3.6.3.12, 3.6.3.14, 3.6.3.15, 3.6.3.16, 3.6.3.17, 3.6.3.18, 3.6.3.19, 3.6.3.20, 3.6.3.21, 3.6.3.22, 3.6.3.23, 3.6.3.24, 3.6.3.25, 3.6.3.26, 3.6.3.27, 3.6.3.28, 3.6.3.29, 3.6.3.30, 3.6.3.31, 3.6.3.32, 3.6.3.33, 3.6.3.34, 3.6.3.35, 3.6.3.36, 3.6.3.37, 3.6.3.38, 3.6.3.39, 3.6.3.40, 3.6.3.41, 3.6.3.42, 3.6.3.43, 3.6.3.44, 3.6.3.46, 3.6.3.47, 3.6.3.48, 3.6.3.49, 3.6.3.50, 3.6.3.51, 3.6.3.52, 3.6.3.53, 3.6.4.1, 3.6.4.2, 3.6.4.3, 3.6.4.4, 3.6.4.5, 3.6.4.6, 3.6.4.7, 3.6.4.8, 3.6.4.9, 3.6.4.10, 3.6.4.11, 3.6.1.- | - | -
rxn00063: ATP pyrophosphohydrolase | H2O + ATP → PPi + AMP | cytosol | 3.6.1.8 | - | -
rxn00065: ATP pyrophosphate-lyase (cyclizing) | ATP → PPi + cAMP | cytosol | 4.6.1.1 | - | -
rxn00140: Adenosine 3',5'-phosphate 5'-nucleotidohydrolase | H2O + cAMP → AMP | cytosol | 3.1.4.17 | - | -
rxn00097: ATP:AMP phosphotransferase | ATP + AMP ⇌ 2 ADP | cytosol | 2.7.4.3 | - | -
rxn00131: AMP phosphoribohydrolase | H2O + AMP ⇌ ribose-5-phosphate + Adenine | cytosol | 3.2.2.4 | - | -
rxn00139: AMP:pyrophosphate phosphoribosyltransferase | PRPP + Adenine → PPi + AMP | cytosol | 2.4.2.7, 2.4.2.8 | - | -
rxn00926: Adenine aminohydrolase | H2O + H+ + Adenine → NH3 + HYXN | cytosol | 3.5.4.2 | - | -
rxn00836: IMP:pyrophosphate phosphoribosyltransferase | PRPP + HYXN → PPi + IMP | cytosol | 2.4.2.8 | - | -
rxn00831: Inosine 5'-monophosphate phosphohydrolase | H2O + IMP → Phosphate + H+ + Inosine | cytosol | 3.1.3.5, 3.1.3.5 | - | -
rxn01358: inosine:orthophosphate ribosyltransferase | Phosphate + H+ + Inosine ⇌ HYXN + Ribose 1-phosphate | cytosol | 2.4.2.1, 2.4.2.15 | - | -
rxn01297: Xanthine:NAD+ oxidoreductase | H2O + NAD + HYXN ⇌ NADH + H+ + XAN | cytosol | 1.17.1.4, 1.1.1.204 | - | -
rxn01522: xanthine:NAD+ oxidoreductase | H2O + NAD + XAN → NADH + H+ + Urate | cytosol | 1.17.1.4, 1.1.1.204 | - | -
rxn01544: XMP:pyrophosphate phosphoribosyltransferase | PRPP + XAN → PPi + XMP | cytosol | 2.4.2.22, 2.4.2.8 | - | -
rxn00834: IMP:NAD+ oxidoreductase | H2O + NAD + IMP ⇌ NADH + H+ + XMP | cytosol | 1.1.1.205 | - | -
rxn00916: Xanthosine-5'-phosphate:ammonia ligase (AMP-forming) | ATP + NH3 + XMP ⇌ PPi + AMP + H+ + GMP | cytosol | 6.3.4.1, 6.3.5.2 | - | -
rxn00239: ATP:(d)GMP phosphotransferase | ATP + GMP ⇌ ADP + GDP | cytosol | 2.7.4.8 | - | -
rxn00837: NADH:guanosine-5'-phosphate oxidoreductase(deaminating) | NADPH + 2 H+ + GMP → NADP + NH3 + IMP | cytosol | 1.6.6.8, 1.7.1.7 | - | -
rxn00832: IMP 1,2-hydrolase (decyclizing) | H2O + IMP ⇌ FAICAR | cytosol | 3.5.4.10 | - | -
rxn00838: IMP:L-aspartate ligase (GDP-forming) | GTP + L-Aspartate + IMP ⇌ Phosphate + GDP + 2 H+ + Adenylosuccinate | cytosol | 6.3.4.4 | - | -
rxn00800: N6-(1,2-Dicarboxyethyl)AMP AMP-lyase | Adenylosuccinate ⇌ AMP + Fumarate | cytosol | 4.3.2.2 | - | -
rxn03136: 1-(5'-Phosphoribosyl)-5-amino-4-(N-succinocarboxamide)-imidazole | SAICAR ⇌ Fumarate + AICAR | cytosol | 4.3.2.2 | - | -
rxn03137: 10-Formyltetrahydrofolate:5'-phosphoribosyl-5-amino-4- | 10-Formyltetrahydrofolate + AICAR → Tetrahydrofolate + FAICAR | cytosol | 2.1.2.3 | - | -
rxn00913: Guanosine 5'-monophosphate phosphohydrolase | H2O + GMP → Phosphate + H+ + Guanosine | cytosol | 3.1.3.5, 3.1.3.5 | - | -
rxn01548: guanosine:orthophosphate ribosyltransferase | Phosphate + H+ + Guanosine ⇌ Guanine + Ribose 1-phosphate | cytosol | 2.4.2.1, 2.4.2.15 | - | -
rxn00915: GMP:pyrophosphate phosphoribosyltransferase | PRPP + Guanine → PPi + GMP | cytosol | 2.4.2.7, 2.4.2.8, 2.4.2.22 | - | -
rxn01225: Guanine aminohydrolase | H2O + H+ + Guanine → NH3 + XAN | cytosol | 3.5.4.3 | - | -
rxn01649: Xanthosine:orthophosphate ribosyltransferase | Phosphate + H+ + Xanthosine ⇌ XAN + Ribose 1-phosphate | cytosol | 2.4.2.1 | - | -
rxn01138: Adenosine:orthophosphate ribosyltransferase | Phosphate + H+ + Adenosine ⇌ Adenine + Ribose 1-phosphate | cytosol | 2.4.2.1 | - | -
rxn01859: Deoxyadenosine:orthophosphate ribosyltransferase | Phosphate + H+ + Deoxyadenosine ⇌ Adenine + deoxyribose-1-phosphate | cytosol | 2.4.2.1, 2.4.2.4 | - | -
rxn01446: Deoxyguanosine:orthophosphate ribosyltransferase | Phosphate + H+ + Deoxyguanosine ⇌ Guanine + deoxyribose-1-phosphate | cytosol | 2.4.2.1, 2.4.2.4 | - | -
rxn01985: Deoxyinosine:orthophosphate ribosyltransferase | Phosphate + H+ + Deoxyinosine ⇌ HYXN + deoxyribose-1-phosphate | cytosol | 2.4.2.1, 2.4.2.4 | - | -
rxn00917: Xanthosine-5'-phosphate:L-glutamine amido-ligase (AMP-forming) | H2O + ATP + L-Glutamine + XMP → PPi + AMP + L-Glutamate + H+ + GMP | cytosol | 6.3.5.2 | - | -
rxn01961: Xanthosine 5'-phosphate phosphohydrolase | H2O + XMP → Phosphate + H+ + Xanthosine | cytosol | 3.1.3.5, 3.1.3.5 | - | -
rxn00132: Adenosine 5'-monophosphate phosphohydrolase | H2O + AMP → Phosphate + H+ + Adenosine | cytosol | 3.1.3.5, 3.1.3.5 | - | -
rxn00134: ATP:adenosine 5'-phosphotransferase | ATP + Adenosine → ADP + AMP | cytosol | 2.7.1.20, 2.7.1.74 | - | -
rxn01137: Adenosine aminohydrolase | H2O + H+ + Adenosine → NH3 + Inosine | cytosol | 3.5.4.4 | - | -
rxn00136: P1,P3-Bis(5'-adenosyl) triphosphate adenylohydrolase | H2O + ApppA → ADP + AMP | cytosol | 3.6.1.29 | - | -
rxn00237: ATP:nucleoside-diphosphate phosphatransferase | ATP + GDP ⇌ ADP + GTP | cytosol | 2.7.4.6 | - | -
rxn00238: ATP:nucleoside-diphosphate phosphatransferase | ATP + NDP ⇌ ADP + NTP | cytosol | 2.7.4.6 | - | -
rxn00301: Guanosine 5'-triphosphate pyrophosphohydrolase | H2O + GTP → PPi + GMP | cytosol | 3.6.1.8, 3.6.1.19 | - | -
rxn00303: ATP:GTP 3'-pyrophosphotransferase | ATP + GTP → AMP + Guanosine 5'-triphosphate,3'-diphosphate | cytosol | 2.7.6.5 | - | -
rxn02449: Guanosine 3'-diphosphate 5'-triphosphate 5'-phosphohydrolase | H2O + Guanosine 5'-triphosphate,3'-diphosphate → Phosphate + H+ + Guanosine 3',5'-bis(diphosphate) | cytosol | 3.6.1.11, 3.6.1.40 | - | -
rxn00304: GTP:pyruvate O2-phosphotransferase | GDP + Phosphoenolpyruvate → Pyruvate + GTP | cytosol | 2.7.1.40 | - | -
rxn00307: GTP pyrophosphate-lyase (cyclizing) | GTP → PPi + cGMP | cytosol | 4.6.1.1, 4.6.1.2 | - | -
rxn00515: ATP:nucleoside-diphosphate phosphatransferase | ATP + IDP ⇌ ADP + ITP | cytosol | 2.7.4.6 | - | -
rxn00514: Inosine 5'-triphosphate pyrophosphohydrolase | H2O + ITP → PPi + IMP | cytosol | 3.6.1.8, 3.6.1.19 | - | -
rxn00562: (-)-Ureidoglycolate urea-lyase | Ureidoglycolate → Glyoxalate + Urea | cytosol | 4.3.2.3 | - | -
rxn00775: ADPribose ribophosphohydrolase | H2O + ADPribose → AMP + ribose-5-phosphate | cytosol | 3.6.1.13 | - | -
rxn00790: 5-Phosphoribosylamine:pyrophosphate phosphoribosyltransferase | H2O + L-Glutamine + PRPP → PPi + L-Glutamate + 5-Phosphoribosylamine | cytosol | 2.4.2.14 | - | -
rxn02895: 5-Phospho-D-ribosylamine:glycine ligase (ADP-forming) | ATP + Glycine + 5-Phosphoribosylamine → ADP + Phosphate + H+ + GAR | cytosol | 6.3.4.13 | - | -
rxn03004: 10-Formyltetrahydrofolate:5'-phosphoribosylglycinamide | 10-Formyltetrahydrofolate + GAR → H+ + Tetrahydrofolate + N-Formyl-GAR | cytosol | 2.1.2.2 | - | -
rxn03084: 5'-Phosphoribosylformylglycinamide:L-glutamine amido-ligase | H2O + ATP + L-Glutamine + N-Formyl-GAR → ADP + Phosphate + L-Glutamate + H+ + 5'-Phosphoribosylformylglycinamidine | cytosol | 6.3.5.3 | - | -
rxn02937: 2-(Formamido)-N1-(5-phosphoribosyl)acetamidine cyclo-ligase | ATP + 5'-Phosphoribosylformylglycinamidine ⇌ ADP + Phosphate + H+ + AIR | cytosol | 6.3.3.1 | - | -
rxn01858: Deoxyadenosine aminohydrolase | H2O + H+ + Deoxyadenosine → NH3 + Deoxyinosine | cytosol | 3.5.4.4 | - | -
rxn01962: XTP pyrophosphohydrolase | H2O + XTP → PPi + XMP | cytosol | 3.6.1.19 | - | -
rxn02517: ATP:nucleoside-diphosphate phosphatransferase | ATP + dIDP ⇌ ADP + dITP | cytosol | 2.7.4.6 | - | -
rxn02518: 2'-Deoxyinosine-5'-triphosphate pyrophosphohydrolase | H2O + dITP → PPi + dIMP | cytosol | 3.6.1.19 | - | -
rxn02521: 2',3'-Cyclic AMP 3'-nucleotidohydrolase | H2O + 2',3'-Cyclic AMP → 3'-AMP | cytosol | 3.1.4.16 | - | -
rxn01139: 3'-Adenosine monophosphate phosphohydrolase | H2O + 3'-AMP → Phosphate + H+ + Adenosine | cytosol | 3.1.3.6 | - | -
rxn03039: 1-(5'-Phosphoribosyl)-5-amino-4-imidazolecarboxamide:pyrophosphate | PRPP + 5-Amino-4-imidazolecarboxyamide → PPi + AICAR | cytosol | 2.4.2.7 | - | -
rxn03147: 1-(5-Phosphoribosyl)-5-amino-4-carboxyimidazole:L-aspartate ligase | ATP + L-Aspartate + 5'-Phosphoribosyl-4-carboxy-5-aminoimidazole → ADP + Phosphate + 2 H+ + SAICAR | cytosol | 6.3.2.6 | - | -
rxn03483: 2',3'-Cyclic GMP 3'-nucleotidohydrolase | H2O + 2',3'-Cyclic GMP → Gp | cytosol | 3.1.4.16 | - | -
rxn01549: Guanosine 3'-phosphate phosphohydrolase | H2O + Gp → Phosphate + H+ + Guanosine | cytosol | 3.1.3.6 | - | -
rxn05115: 5-carboxyamino-1-(5-phospho-D-ribosyl)imidazole carboxymutase | 5'-Phosphoribosyl-4-carboxy-5-aminoimidazole → H+ + 5-phosphoribosyl-5-carboxyaminoimidazole | cytosol | 5.4.99.18 | - | -
rxn05233: Ribonucleotide reductase: GDP | GDP + trdrd → H2O + dGDP + trdox | cytosol | 1.17.4.1 | - | -
rxn01353: ATP:nucleoside-diphosphate phosphatransferase | ATP + dGDP ⇌ ADP + dGTP | cytosol | 2.7.4.6 | - | -
rxn01351: 2'-Deoxyguanosine 5'-triphosphate pyrophosphohydrolase | H2O + dGTP → PPi + dGMP | cytosol | 3.6.1.19 | - | -
rxn01445: 2'-Deoxyguanosine 5'-monophosphate phosphohydrolase | H2O + dGMP → Phosphate + H+ + Deoxyguanosine | cytosol | 3.1.3.5, 3.1.3.5 | - | -
rxn01352: dGTP triphosphohydrolase | H+ + Deoxyguanosine + Triphosphate → H2O + dGTP | cytosol | 3.1.5.1 | - | -
rxn01509: ATP:(d)GMP phosphotransferase | ATP + dGMP ⇌ ADP + dGDP | cytosol | 2.7.4.12, 2.7.4.8 | - | -
rxn01354: dATP:pyruvate O2-phosphotransferase | Phosphoenolpyruvate + dGDP → Pyruvate + dGTP | cytosol | 2.7.1.40 | - | -
rxn05234: Ribonucleotide reductase: GTP | GTP + trdrd → H2O + dGTP + trdox | cytosol | 1.17.4.2 | - | -
rxn00096: ADP:ATP adenylyltransferase | Phosphate + H+ + AppppA → ATP + ADP | cytosol | 2.7.7.53 | - | -
rxn00359: 3'-Phosphoadenylylsulfate nucleotidohydrolase | H2O + 3-phosphoadenylylsulfate → Adenosine 3-5-bisphosphate + Sulfate + H+ | cytosol | 3.6.1.9, 3.6.2.2 | - | -
rxn00379: ATP:sulfate adenylyltransferase | ATP + Sulfate + H+ → PPi + APS | cytosol | 2.7.7.4 | - | -
rxn00361: ATP:adenylylsulfate 3'-phosphotransferase | ATP + APS → ADP + 3-phosphoadenylylsulfate | cytosol | 2.7.1.25 | - | -
rxn01184: APS:ATP adenylyltransferase | ATP + APS → Sulfate + H+ + AppppA | cytosol | 2.7.7.53 | - | -